One subsystem of AGORA2 Bacillus subtilis subsp spizizenii TU B 10, a genome-scale metabolic model of Bacillus subtilis subsp spizizenii TU B 10, version 2.01: 205 reactions and 182 genes (part 2 of 2).

- ATP [cytosol] + Glycyl-L-tyrosine [extracellular space] + Water [cytosol] -> ADP [cytosol] + Glycyl-L-tyrosine [cytosol] + proton [cytosol] + hydrogenphosphate [cytosol]. Glycyl-L-tyrosine transport via ABC system, encoded by (appF or oppF or GYO_RS29385) or (oppC or opp4C) or (appD or oppD) or dppE or (GYO_RS28525 or GYO_RS28140 or oppA). MetaNetX MNXR29611.
- Glycine [extracellular space] + proton [extracellular space] <-> Glycine [cytosol] + proton [cytosol]. Glycine Reversible Transport via Proton Symport, encoded by GYO_RS39310 or GYO_RS25505 or GYO_RS35590. MetaNetX MNXR100368.
- Glycine [extracellular space] + Sodium [extracellular space] <-> Glycine [cytosol] + Sodium [cytosol]. glycine reversible transport via sodium symport, encoded by GYO_RS26600. MetaNetX MNXR2779.
- Guanine [extracellular space] + proton [extracellular space] -> Guanine [cytosol] + proton [cytosol]. guanine transport in via proton symport, no gene assigned.
- Water [extracellular space] <-> Water [cytosol]. H2O Transport via Diffusion, no gene assigned. MetaNetX MNXR98641.
- ATP [cytosol] + Water [cytosol] + Protoheme [extracellular space] -> ADP [cytosol] + proton [cytosol] + Protoheme [cytosol] + hydrogenphosphate [cytosol]. Heme transport via ABC system (EC 3.6.3.41), encoded by (yfmC or GYO_RS28005) and yfmE and fecD. MetaNetX MNXR76153.
- ATP [cytosol] + Water [cytosol] + hexanesulfonate [extracellular space] -> ADP [cytosol] + proton [cytosol] + hexanesulfonate [cytosol] + hydrogenphosphate [cytosol]. hexanesulfonate transport via ABC system, encoded by GYO_RS27240 and GYO_RS27245 and GYO_RS27235. MetaNetX MNXR79916.
- ATP [cytosol] + Water [cytosol] + Hg2+ [cytosol] -> ADP [cytosol] + proton [cytosol] + Hg2+ [extracellular space] + hydrogenphosphate [cytosol]. Mercury (Hg+2) ABC transporter, encoded by GYO_RS39015 or pfeT or copA or GYO_RS35360. MetaNetX MNXR2956.
- Hypoxanthine [extracellular space] <-> Hypoxanthine [cytosol]. Hypoxanthine Transport, encoded by pbuO. MetaNetX MNXR100749.
- proton [extracellular space] + L-isoleucine [extracellular space] <-> proton [cytosol] + L-isoleucine [cytosol]. L-isoleucine reversible transport via proton symport, encoded by brnQ or brnQ. MetaNetX MNXR3095.
- proton [extracellular space] + myo-inositol [extracellular space] <-> proton [cytosol] + myo-inositol [cytosol]. Transport of Inositol via Proton Symport (EC 2.6.1.42), encoded by (GYO_RS25480 or iolT or GYO_RS42445 or GYO_RS26855) or iolF. MetaNetX MNXR3112.
- ATP [cytosol] + Water [cytosol] + Isethionic acid [extracellular space] -> ADP [cytosol] + proton [cytosol] + Isethionic acid [cytosol] + hydrogenphosphate [cytosol]. isethionate transport via ABC system, encoded by GYO_RS27245 and GYO_RS27235 and GYO_RS27240. MetaNetX MNXR3136.
- Isoniazid [extracellular space] <-> Isoniazid [cytosol]. Isoniazid permease, no gene assigned.
- proton [extracellular space] + Lactulose [extracellular space] <-> proton [cytosol] + Lactulose [cytosol]. Lactulose transport via proton symport, no gene assigned.
- ATP [cytosol] + Water [cytosol] + Lactose [extracellular space] -> ADP [cytosol] + proton [cytosol] + Lactose [cytosol] + hydrogenphosphate [cytosol]. lactose transport via ABC system (import), encoded by GYO_RS26205 and GYO_RS26215 and GYO_RS26210. MetaNetX MNXR3207.
- L-cysteate(1-) [extracellular space] + ATP [cytosol] + Water [cytosol] -> L-cysteate(1-) [cytosol] + ADP [cytosol] + proton [cytosol] + hydrogenphosphate [cytosol]. L-cysteate transport via ABC system, encoded by GYO_RS27245 and GYO_RS27240 and GYO_RS27235. MetaNetX MNXR27800.
- proton [extracellular space] + L-leucine [extracellular space] <-> proton [cytosol] + L-leucine [cytosol]. L-leucine reversible transport via proton symport, encoded by brnQ or brnQ. MetaNetX MNXR3223.
- proton [extracellular space] + L-lysine [cytosol] <-> proton [cytosol] + L-lysine [extracellular space]. L-lysine transport out via proton antiport reversible, encoded by GYO_RS28285 or GYO_RS24100. MetaNetX MNXR3355.
- proton [extracellular space] + L-lactate [extracellular space] <-> proton [cytosol] + L-lactate [cytosol]. L-Lactate Reversible Transport via Proton Symport, encoded by GYO_RS24085 or lutP. MetaNetX MNXR101277.
- L-malate [extracellular space] + Sodium [extracellular space] <-> L-malate [cytosol] + Sodium [cytosol]. na1[c]/malate symporter, encoded by GYO_RS26515. MetaNetX MNXR27594.
- proton [extracellular space] + L-malate [extracellular space] <-> proton [cytosol] + L-malate [cytosol]. L-malate reversible transport via proton symport, encoded by GYO_RS26515. MetaNetX MNXR3409.
- ATP [cytosol] + Water [cytosol] + Maltohexaose [extracellular space] -> ADP [cytosol] + proton [cytosol] + Maltohexaose [cytosol] + hydrogenphosphate [cytosol]. maltohexaose transport via ABC system, encoded by (ganP or mdxF) or (ganQ or mdxG) or znuC or (ganS or mdxE). MetaNetX MNXR55687.
- ATP [cytosol] + Water [cytosol] + maltotriose [extracellular space] -> ADP [cytosol] + proton [cytosol] + maltotriose [cytosol] + hydrogenphosphate [cytosol]. Maltotriose transport via ABC system (EC 3.6.3), encoded by znuC and (ganP or mdxF) and (ganQ or mdxG) and (ganS or mdxE). MetaNetX MNXR55689.
- ATP [cytosol] + Water [cytosol] + Maltose [extracellular space] -> ADP [cytosol] + proton [cytosol] + Maltose [cytosol] + hydrogenphosphate [cytosol]. maltose transport via ABC system (EC 3.6.3.19), encoded by znuC or (GYO_RS37155 and GYO_RS37165 and GYO_RS37160) or (msmX or GYO_RS38510) or (GYO_RS26205 and GYO_RS26215 and GYO_RS26210) or ((ganS or mdxE) and (ganP or mdxF) and (ganQ or mdxG)). MetaNetX MNXR3403.
- Maltose [extracellular space] + Phosphoenolpyruvate [cytosol] -> Maltose 6-phosphate [cytosol] + Pyruvate [cytosol]. maltose transport via PEP:Pyr PTS, encoded by ptsP and malP and GYO_RS25200 and malP. MetaNetX MNXR3404.
- 2 proton [extracellular space] + L-malate [extracellular space] -> 2 proton [cytosol] + L-malate [cytosol]. Malate transport via proton symport (2 H), encoded by dctP. MetaNetX MNXR3407.
- ATP [cytosol] + Water [cytosol] + mannotriose (beta-1,4) [extracellular space] -> ADP [cytosol] + proton [cytosol] + mannotriose (beta-1,4) [cytosol] + hydrogenphosphate [cytosol]. mannotriose transport via ABC transporter, no gene assigned.
- proton [extracellular space] + Melibiose [extracellular space] <-> proton [cytosol] + Melibiose [cytosol]. Melibiose transport in via symport, reversible, encoded by GYO_RS28995. MetaNetX MNXR3479.
- methanol [extracellular space] <-> methanol [cytosol]. Methanol Diffusion, no gene assigned. MetaNetX MNXR101464.
- ATP [cytosol] + Water [cytosol] + L-methionyl-L-alanine [extracellular space] -> ADP [cytosol] + proton [cytosol] + L-methionyl-L-alanine [cytosol] + hydrogenphosphate [cytosol]. L-methionyl-L-alanine transport via ABC system, encoded by (oppF or appF or GYO_RS29385) or (opp4C or oppC) or (oppD or appD) or dppE or (GYO_RS28525 or GYO_RS28140 or oppA). MetaNetX MNXR79907.
- ATP [cytosol] + Water [cytosol] + D-Methionine [extracellular space] -> ADP [cytosol] + proton [cytosol] + D-Methionine [cytosol] + hydrogenphosphate [cytosol]. D-methionine transport via ABC system, encoded by unknown gene and (metQ or GYO_RS27385) and metP. MetaNetX MNXR3489.
- ATP [cytosol] + Water [cytosol] + L-Methionine Sulfoxide [extracellular space] -> ADP [cytosol] + proton [cytosol] + L-Methionine Sulfoxide [cytosol] + hydrogenphosphate [cytosol]. L-methionine S-oxide transport via ABC system, encoded by metP and unknown gene and (metQ or GYO_RS27385). MetaNetX MNXR3496.
- ATP [cytosol] + Water [cytosol] + L-methionine-R-sulfoxide [extracellular space] -> ADP [cytosol] + proton [cytosol] + L-methionine-R-sulfoxide [cytosol] + hydrogenphosphate [cytosol]. L-methionine R-oxide transport via ABC system, encoded by metP and unknown gene and (metQ or GYO_RS27385). MetaNetX MNXR27805.
- ATP [cytosol] + Water [cytosol] + L-methionine [extracellular space] -> ADP [cytosol] + proton [cytosol] + L-methionine [cytosol] + hydrogenphosphate [cytosol]. L-methionine transport via ABC system, encoded by metP and (metQ or GYO_RS27385) and unknown gene. MetaNetX MNXR3503.
- Menaquinone 8 [cytosol] <-> Menaquinone 8 [extracellular space]. Menaquinone Secretion/ Uptake (Menaquinone 8), no gene assigned.
- D-Mannitol [extracellular space] + Phosphoenolpyruvate [cytosol] -> D-Mannitol 1-phosphate [cytosol] + Pyruvate [cytosol]. mannitol transport via PEP:Pyr PTS, encoded by ptsP and (GYO_RS24585 or GYO_RS24590) and (GYO_RS24585 or GYO_RS24590) and GYO_RS25200 and (GYO_RS24585 or GYO_RS24590). MetaNetX MNXR38088.
- ATP [cytosol] + Water [cytosol] + Mn2+ [extracellular space] -> ADP [cytosol] + proton [cytosol] + Mn2+ [cytosol] + hydrogenphosphate [cytosol]. manganese transport via ABC system (EC 3.6.3.35), encoded by mntC and mntD and mntA and mntB. MetaNetX MNXR19986.
- proton [extracellular space] + Mn2+ [extracellular space] -> proton [cytosol] + Mn2+ [cytosol]. manganese transport in via proton symport, encoded by GYO_RS24780. MetaNetX MNXR69476.
- ATP [cytosol] + Water [cytosol] + Molybdate [extracellular space] -> ADP [cytosol] + proton [cytosol] + Molybdate [cytosol] + hydrogenphosphate [cytosol]. molybdate transport via ABC system (EC 3.6.3.29), encoded by GYO_RS38955. MetaNetX MNXR3623.
- ATP [cytosol] + Water [cytosol] + 3-(n-Morpholino)Propanesulfonic Acid [extracellular space] -> ADP [cytosol] + proton [cytosol] + 3-(n-Morpholino)Propanesulfonic Acid [cytosol] + hydrogenphosphate [cytosol]. MOPS transport via ABC system, encoded by GYO_RS27235 and GYO_RS27245 and GYO_RS27240. MetaNetX MNXR79918.
- Menaquinone 7 [cytosol] -> Menaquinone 7 [extracellular space]. Menaquinone 7 secretion, no gene assigned.
- ATP [cytosol] + Water [cytosol] + methanesulfonate [extracellular space] -> ADP [cytosol] + proton [cytosol] + methanesulfonate [cytosol] + hydrogenphosphate [cytosol]. methanesulfonate transport via ABC system (periplasm), encoded by GYO_RS27245 and GYO_RS27240 and GYO_RS27235. MetaNetX MNXR3635.
- proton [extracellular space] + Sodium [cytosol] -> proton [cytosol] + Sodium [extracellular space]. sodium transport out via proton antiport, encoded by khtU or (GYO_RS28665 or GYO_RS38980) or (nhaC and (GYO_RS38980 or GYO_RS28665)).
- Ammonium [extracellular space] <-> Ammonium [cytosol]. Transport of Ammonium ion (EC 3.2.1.18), no gene assigned. MetaNetX MNXR82602.
- proton [extracellular space] + Nitrite [extracellular space] <-> proton [cytosol] + Nitrite [cytosol]. nitrite transport in via proton symport, reversible, encoded by GYO_RS24220 or GYO_RS41545. MetaNetX MNXR101984.
- ATP [cytosol] + Water [cytosol] + Nitrate [extracellular space] -> ADP [cytosol] + proton [cytosol] + Nitrate [cytosol] + hydrogenphosphate [cytosol]. nitrate transport via ABC system, no gene assigned. MetaNetX MNXR19979.
- proton [extracellular space] + Nitrate [extracellular space] -> proton [cytosol] + Nitrate [cytosol]. nitrate transport in via proton symport, encoded by GYO_RS24220. MetaNetX MNXR3846.
- O2 [extracellular space] -> O2 [cytosol]. O2 transport in via diffusion, no gene assigned.
- oxalate(2-) [cytosol] -> oxalate(2-) [extracellular space]. Oxalate secretion by diffusion, no gene assigned.
- ATP [cytosol] + Water [cytosol] + Lead [cytosol] -> ADP [cytosol] + proton [cytosol] + Lead [extracellular space] + hydrogenphosphate [cytosol]. Lead (Pb+2) ABC transporter, encoded by pfeT or GYO_RS39015 or copA or GYO_RS35360. MetaNetX MNXR94339.
- ATP [cytosol] + Water [cytosol] + hydrogenphosphate [extracellular space] -> ADP [cytosol] + proton [cytosol] + 2 hydrogenphosphate [cytosol]. phosphate transport via ABC system (EC 3.6.3.27), encoded by (pstB or pstB) and pstA and pstC and GYO_RS34760. MetaNetX MNXR4293.
- proton [extracellular space] + hydrogenphosphate [extracellular space] -> proton [cytosol] + hydrogenphosphate [cytosol]. PIt6b irreversible, encoded by GYO_RS29295.
- 3 Sodium [extracellular space] + hydrogenphosphate [extracellular space] -> 3 Sodium [cytosol] + hydrogenphosphate [cytosol]. PIt7ir, encoded by GYO_RS23585 or GYO_RS34980.
- proton [cytosol] + Diphosphate [cytosol] -> proton [extracellular space] + Diphosphate [extracellular space]. Diphosphate export via proton symport, encoded by GYO_RS29295. MetaNetX MNXR29077.
- L-proline [extracellular space] <-> L-proline [cytosol]. Transport of Proline via Pat4, encoded by GYO_RS39875. MetaNetX MNXR4457.
- proton [extracellular space] + L-proline [extracellular space] -> proton [cytosol] + L-proline [cytosol]. L proline transport in via proton symport, encoded by GYO_RS39875.
- Sodium [extracellular space] + L-proline [extracellular space] -> Sodium [cytosol] + L-proline [cytosol]. Na+/Proline-L Symporter, encoded by opuE or putP. MetaNetX MNXR103197.
- Pyridoxamine [extracellular space] <-> Pyridoxamine [cytosol]. Transport of Pyridoxamine via Diffusion, no gene assigned. MetaNetX MNXR103358.
- Pyridoxine [extracellular space] <-> Pyridoxine [cytosol]. Transport of Pyridoxine via Diffusion, no gene assigned. MetaNetX MNXR103364.
- Pyridoxal [extracellular space] <-> Pyridoxal [cytosol]. Transport of Pyridoxal, no gene assigned. MetaNetX MNXR103370.
- ATP [cytosol] + Water [cytosol] + Raffinose [extracellular space] -> ADP [cytosol] + proton [cytosol] + hydrogenphosphate [cytosol] + Raffinose [cytosol]. raffinose transport via ABC system (import), no gene assigned.
- proton [extracellular space] + Riboflavin [extracellular space] <-> proton [cytosol] + Riboflavin [cytosol]. riboflavin transport in via proton symport reversible, encoded by fmnP. MetaNetX MNXR4624.
- Phosphoenolpyruvate [cytosol] + Salicin [extracellular space] -> Pyruvate [cytosol] + Salicin 6-phosphate [cytosol]. salicin transport via PEP:Pyr PTS, encoded by (GYO_RS35355 or GYO_RS42100 or GYO_RS43650 or GYO_RS42585) and (GYO_RS43650 or GYO_RS42585 or GYO_RS35355 or GYO_RS42100) and (GYO_RS43650 or GYO_RS42585 or GYO_RS42100 or GYO_RS35355) and GYO_RS25200 and ptsP. MetaNetX MNXR55898.
- L-Sorbitol (iMM904) [extracellular space] <-> L-Sorbitol (iMM904) [cytosol]. L-sorbitol transport via passive diffusion, encoded by GYO_RS25795. MetaNetX MNXR4784.
- Phosphoenolpyruvate [cytosol] + D-glucitol [extracellular space] -> Pyruvate [cytosol] + D-Sorbitol 6-phosphate [cytosol]. D sorbitol transport via PEPPyr PTS, encoded by GYO_RS25200 and unknown genes and ptsP and unknown gene. MetaNetX MNXR4785.
- proton [extracellular space] + D-glucitol [extracellular space] <-> proton [cytosol] + D-glucitol [cytosol]. D sorbitol transport in via proton symport, encoded by GYO_RS25795. MetaNetX MNXR27818.
- proton [extracellular space] + L-serine [extracellular space] <-> proton [cytosol] + L-serine [cytosol]. L-serine reversible transport via proton symport, encoded by GYO_RS39310 or GYO_RS35590 or GYO_RS25505. MetaNetX MNXR104352.
- proton [extracellular space] + sulfate [extracellular space] <-> proton [cytosol] + sulfate [cytosol]. sulfate transport in via proton symport, encoded by cysP or (GYO_RS39655 or GYO_RS23340). MetaNetX MNXR4870.
- ATP [cytosol] + Water [cytosol] + Stachyose [extracellular space] -> ADP [cytosol] + proton [cytosol] + hydrogenphosphate [cytosol] + Stachyose [cytosol]. stachyose transport via ABC system (import), no gene assigned.
- 2 proton [extracellular space] + Succinate [extracellular space] -> 2 proton [cytosol] + Succinate [cytosol]. succinate transport via proton symport (2 H), encoded by dctP. MetaNetX MNXR4947.
- proton [extracellular space] + Succinate [extracellular space] <-> proton [cytosol] + Succinate [cytosol]. succinate transport via proton symport, no gene assigned. MetaNetX MNXR4949.
- Phosphoenolpyruvate [cytosol] + Sucrose [extracellular space] -> Pyruvate [cytosol] + Sucrose 6-phosphate [cytosol]. sucrose transport via PEP:Pyr PTS (EC 2.7.1.69), encoded by GYO_RS25200 and (sacX or scrA) and (sacX or scrA) and ptsP. MetaNetX MNXR4963.
- ATP [cytosol] + Water [cytosol] + sulfoacetate [extracellular space] -> ADP [cytosol] + proton [cytosol] + hydrogenphosphate [cytosol] + sulfoacetate [cytosol]. sulfoacetate transport via ABC system, encoded by GYO_RS27235 and GYO_RS27245 and GYO_RS27240. MetaNetX MNXR4964.
- ATP [cytosol] + Water [cytosol] + Taurine [extracellular space] -> ADP [cytosol] + proton [cytosol] + hydrogenphosphate [cytosol] + Taurine [cytosol]. taurine transport via ABC system (EC 3.6.3.36), encoded by GYO_RS27245 and GYO_RS27240 and GYO_RS27235. MetaNetX MNXR4988.
- ATP [cytosol] + Water [cytosol] + Thiamin [extracellular space] -> ADP [cytosol] + proton [cytosol] + hydrogenphosphate [cytosol] + Thiamin [cytosol]. thiamine transport via ABC system, encoded by GYO_RS29505 and thiX and thiU. MetaNetX MNXR5051.
- Phosphoenolpyruvate [cytosol] + Trehalose [extracellular space] -> Pyruvate [cytosol] + alpha,alpha-Trehalose 6-phosphate [cytosol]. trehalose transport via PEP:Pyr PTS (EC 2.7.1.69), encoded by ptsP and treP and treP and GYO_RS25200. MetaNetX MNXR5126.
- proton [extracellular space] + L-tryptophan [extracellular space] <-> proton [cytosol] + L-tryptophan [cytosol]. L-tryptophan reversible transport via proton symport, encoded by trpP. MetaNetX MNXR5145.
- proton [extracellular space] + uracil [extracellular space] -> proton [cytosol] + uracil [cytosol]. uracil transport in via proton symport, encoded by pyrP.
- proton [extracellular space] + L-valine [extracellular space] <-> proton [cytosol] + L-valine [cytosol]. L-valine reversible transport via proton symport, encoded by brnQ or brnQ. MetaNetX MNXR5323.
- proton [extracellular space] + Xanthine [extracellular space] -> proton [cytosol] + Xanthine [cytosol]. xanthine transport in via proton symport, encoded by pbuX or GYO_RS41485 or pucK or pucJ.
- ATP [cytosol] + Water [cytosol] + aldehydo-D-xylose [extracellular space] -> ADP [cytosol] + proton [cytosol] + hydrogenphosphate [cytosol] + aldehydo-D-xylose [cytosol]. D-xylose transport via ABC system, no gene assigned. MetaNetX MNXR79874.
- aldehydo-D-xylose [extracellular space] <-> aldehydo-D-xylose [cytosol]. D-Xylose Reversible Transport, encoded by araE or GYO_RS31725. MetaNetX MNXR105270.
- ATP [cytosol] + Water [cytosol] + Zinc [extracellular space] -> ADP [cytosol] + proton [cytosol] + hydrogenphosphate [cytosol] + Zinc [cytosol]. zinc transport via ABC system (EC 3.6.3.5), encoded by unknown gene and GYO_RS23980 and unknown gene. MetaNetX MNXR5385.
- L-glutamate [extracellular space] + Sodium [extracellular space] -> L-glutamate [cytosol] + Sodium [cytosol]. Major Facilitator (Mfs) Tcdb:2.A.18.6.3, encoded by GYO_RS24845.
- Chloride [extracellular space] <-> Chloride [cytosol]. Major Facilitator(MFS) TCDB:2.A.1.14.6, no gene assigned. MetaNetX MNXR1218.
- 7-Aminoclonazepam [extracellular space] <-> 7-Aminoclonazepam [cytosol]. 7-Aminoclonazepam transport, reversible, hypothetical reaction, no gene assigned.
- 7-Amino Nitrozepam [extracellular space] <-> 7-Amino Nitrozepam [cytosol]. 7-Amino Nitrozepam transport, reversible, hypothetical reaction, no gene assigned.
- Chloramphenicol [extracellular space] <-> Chloramphenicol [cytosol]. Chloramphenicol transport, reversible, hypothetical reaction, no gene assigned.
- Clonazepam [extracellular space] <-> Clonazepam [cytosol]. Clonazepam transport, reversible, hypothetical reaction, no gene assigned.
- Nitrosochloramphenicol [extracellular space] <-> Nitrosochloramphenicol [cytosol]. Nitrosochloramphenicol transport, reversible, hypothetical reaction, no gene assigned.
- Nitrazepam, Benzalin, Neozepam [extracellular space] <-> Nitrazepam, Benzalin, Neozepam [cytosol]. Nitrazepam transport, reversible, hypothetical reaction, no gene assigned.
- Adenosylcobalamin [extracellular space] + ATP [cytosol] + Water [cytosol] -> Adenosylcobalamin [cytosol] + ADP [cytosol] + proton [cytosol] + hydrogenphosphate [cytosol]. Adenosylcobalamin transport via ABC system, encoded by GYO_RS38835 and GYO_RS38840 and GYO_RS38845. MetaNetX MNXR79875.
- Adenosylcobalamin [cytosol] -> Adenosylcobalamin [extracellular space]. Release of B12 by SIMPle Diffusion, no gene assigned.
- ATP [cytosol] + Cob(I)alamin [extracellular space] + Water [cytosol] -> ADP [cytosol] + Cob(I)alamin [cytosol] + proton [cytosol] + hydrogenphosphate [cytosol]. Cob(1)alamin transport via ABC system (EC 3.6.3.33), encoded by GYO_RS38845 and unknown gene and GYO_RS38840 and GYO_RS38835. MetaNetX MNXR81871.
- Cob(I)alamin [cytosol] -> Cob(I)alamin [extracellular space]. Cobalamin secretion, no gene assigned.
- ATP [cytosol] + Cu2+ [extracellular space] + Water [cytosol] -> ADP [cytosol] + Cu2+ [cytosol] + proton [cytosol] + hydrogenphosphate [cytosol]. Copper transport via ABC system (EC 3.6.3.4), encoded by GYO_RS39015 or pfeT or GYO_RS35360 or copA. MetaNetX MNXR19990.
- ATP [cytosol] + Cu2+ [cytosol] + Water [cytosol] -> ADP [cytosol] + Cu2+ [extracellular space] + proton [cytosol] + hydrogenphosphate [cytosol]. Copper export via ATPase (EC 3.6.3, 3.6.3.4), encoded by GYO_RS35360 or copA or pfeT or GYO_RS39015. MetaNetX MNXR19990.
- D-Glutamate [extracellular space] + proton [cytosol] + D-Mannose [cytosol] <-> D-Glutamate [cytosol] + proton [extracellular space] + D-Mannose [extracellular space]. glucose/mannose:H+ permease, encoded by GYO_RS23320 or glcP.
- ATP [cytosol] + Water [cytosol] + D-Mannose [extracellular space] -> ADP [cytosol] + proton [cytosol] + D-Mannose [cytosol] + hydrogenphosphate [cytosol]. mannose transport via ABC transporter, no gene assigned.
- proton [extracellular space] + D-Mannose [extracellular space] <-> proton [cytosol] + D-Mannose [cytosol]. D-mannose transport in via proton symport reversible, encoded by GYO_RS23320 or glcP. MetaNetX MNXR3431.
- D-Mannose [extracellular space] + Phosphoenolpyruvate [cytosol] -> D-Mannose 6-phosphate [cytosol] + Pyruvate [cytosol]. D-mannose transport via PEP:Pyr PTS, encoded by levG or ((levD or manP) and ptsP and manP and (manP or levF) and GYO_RS25200). MetaNetX MNXR3429.
- Fumarate [cytosol] <-> Fumarate [extracellular space]. Fumarate transport via diffusion, encoded by dctB.
- Fumarate [extracellular space] + 2 proton [extracellular space] -> Fumarate [cytosol] + 2 proton [cytosol]. Fumarate transport via proton symport (2 H), encoded by dctP. MetaNetX MNXR2343.
- potassium [extracellular space] <-> potassium [cytosol]. potassium transport via uniport reversible (facilitated diffusion), no gene assigned. MetaNetX MNXR3189.
- proton [extracellular space] + potassium [cytosol] -> proton [cytosol] + potassium [extracellular space]. potassium proton antiporter irreversible, encoded by ktrD or ktrB or (ktrC or ktrA).
- ATP [cytosol] + Water [cytosol] + magnesium [extracellular space] -> ADP [cytosol] + proton [cytosol] + magnesium [cytosol] + hydrogenphosphate [cytosol]. magnesium transport via ABC system (EC 3.6.3.2), no gene assigned. MetaNetX MNXR3513.
- magnesium [cytosol] <-> magnesium [extracellular space]. magnesium transport in/out via permease (no H+), encoded by corA or corA. MetaNetX MNXR3516.
- ATP [cytosol] + Water [cytosol] + D-ribose [cytosol] -> ADP [cytosol] + proton [cytosol] + hydrogenphosphate [cytosol] + D-ribose [extracellular space]. D-ribose transport out via ABC system, encoded by rbsB and rbsA and rbsD and rbsC. MetaNetX MNXR69860.
- ATP [cytosol] + Water [cytosol] + D-ribose [extracellular space] -> ADP [cytosol] + proton [cytosol] + hydrogenphosphate [cytosol] + D-ribose [cytosol]. D-ribose transport via ABC system (EC 3.6.3.17), encoded by rbsC and rbsD and rbsA and rbsB. MetaNetX MNXR69860.

Subsystem: Transport, extracellular